Ubiquinone and other terpenoid-quinone biosynthesis in Ruegeria pomeroyi (strain ATCC 700808 / DSM 15171 / DSS-3)
Subsystem of Path2Models BMID000000140623, a genome-scale metabolic model of Ruegeria pomeroyi (strain ATCC 700808 / DSM 15171 / DSS-3). It holds 18 reactions and 16 genes.
The model assigns no subsystems; reactions are grouped by the KEGG pathway of their KEGG reaction, so a group may be only a fragment of its pathway. Arrows are two-way because the pipeline did not curate directions.

1. S-adenosyl-L-methionine:3-(all-trans-octaprenyl)benzene-1,2-diol 2-O-methyltransferase, EC 2.1.1.222, 2.1.1.64
   H(+) + 2-methoxy-6-(all-trans-octaprenyl)phenol + S-adenosyl-L-homocysteine <-> S-adenosyl-L-methionine + 3-(all-trans-octaprenyl)benzene-1,2-diol  (intracellular)
   Genes: SPO0067

2. R04987, EC 1.14.13.-
   3-(all-trans-octaprenyl)benzene-1,2-diol + H2O + NADP(+) <-> H(+) + 2-octaprenylphenol + dioxygen + NADPH  (intracellular)
   Genes: SPO0144

3. 2-polyprenylphenol,NADPH:oxygen oxidoreductase (6-hydroxylating)
   H2O + NADP(+) + 2-Polyprenyl-6-hydroxyphenol <-> H(+) + dioxygen + 2-Polyprenylphenol + NADPH  (intracellular)
   Genes: SPO0144

4. 4-Hydroxyphenylpyruvate:oxygen oxidoreductase (hydroxylating,decarboxylating), EC 1.13.11.27
   CO(2) + homogentisate <-> 3-(4-hydroxyphenyl)pyruvate + dioxygen  (intracellular)
   Genes: SPO1426

5. L-tyrosine:2-oxoglutarate aminotransferase, EC 2.6.1.1, 2.6.1.5, 2.6.1.57, 2.6.1.9
   2-oxoglutarate + L-tyrosine zwitterion <-> 3-(4-hydroxyphenyl)pyruvate + L-glutamate  (intracellular)
   Genes: SPO1264 or SPO1468 or SPO3027 or SPO3177 or SPO3720

6. R08773, EC 1.14.13.-
   H2O + 2-Polyprenyl-6-methoxy-1,4-benzoquinone <-> dioxygen + 2-Polyprenyl-6-methoxyphenol  (intracellular)
   Genes: SPO1371 or SPO3419

7. S-adenosyl-L-methionine:3-polyprenylcatechol 1-O-methyltransferase, EC 2.1.1.222
   H(+) + S-adenosyl-L-homocysteine + 2-Polyprenyl-6-methoxyphenol <-> S-adenosyl-L-methionine + 2-Polyprenyl-6-hydroxyphenol  (intracellular)
   Genes: SPO0067

8. R08781, EC 2.1.1.114, 2.1.1.64
   S-adenosyl-L-homocysteine + Ubiquinone <-> S-adenosyl-L-methionine + 2-Polyprenyl-3-methyl-5-hydroxy-6-methoxy-1,4-benzoquinone  (intracellular)
   Genes: SPO0067

9. R05614, EC 2.1.1.64
   H(+) + S-adenosyl-L-homocysteine + Ubiquinone-8 <-> S-adenosyl-L-methionine + 5-hydroxy-6-methoxy-3-methyl-2-octaprenyl-1,4-benzoquinone  (intracellular)
   Genes: SPO0067

10. R06859, EC 2.1.1.163
   H(+) + Phylloquinone + S-adenosyl-L-homocysteine <-> S-adenosyl-L-methionine + demethylphylloquinone  (intracellular)
   Genes: SPO0145

11. S-adenosyl-L-methione:demethylmenaquinone methyltransferase, EC 2.1.1.163
   H(+) + S-adenosyl-L-homocysteine + Menaquinone <-> S-adenosyl-L-methionine + 2-Demethylmenaquinone  (intracellular)
   Genes: SPO0145

12. R08774, EC 2.1.1.201
   S-adenosyl-L-homocysteine + 2-Polyprenyl-3-methyl-6-methoxy-1,4-benzoquinone <-> S-adenosyl-L-methionine + 2-Polyprenyl-6-methoxy-1,4-benzoquinone  (intracellular)
   Genes: SPO0145

13. methyltransferase, EC 2.1.1.163, 2.1.1.201
   H(+) + S-adenosyl-L-homocysteine + 2-Octaprenyl-3-methyl-6-methoxy-1,4-benzoquinone <-> S-adenosyl-L-methionine + 6-methoxy-2-octaprenyl-1,4-benzoquinone  (intracellular)
   Genes: SPO0145

14. R04989, EC 1.14.13.-
   2-methoxy-6-(all-trans-octaprenyl)phenol + dioxygen + NADPH <-> 6-methoxy-2-octaprenyl-1,4-benzoquinone + H2O + NADP(+)  (intracellular)
   Genes: SPO1371 or SPO3419

15. 4-Hydroxybenzoyl-CoA hydrolase, EC 3.1.2.23
   H2O + 4-hydroxybenzoyl-CoA(4-) <-> H(+) + CoA + 4-hydroxybenzoate  (intracellular)
   Genes: SPO0786 or SPO1457 or SPO3697

16. Polyisopentenylpyrolinate:4-hydroxybenzoate nonaprenyltransferase, EC 2.5.1.-, 2.5.1.39
   H(+) + diphosphate(3-) + 4-Hydroxy-3-polyprenylbenzoate <-> 4-hydroxybenzoate + all-trans-Polyprenyl diphosphate  (intracellular)
   Genes: SPO3630

17. all-trans-octaprenyl-diphosphate:4-hydroxybenzoate 3-octaprenyltransferase, EC 2.5.1.-, 2.5.1.39
   4-hydroxybenzoate + all-trans-Octaprenyl diphosphate <-> diphosphate(3-) + 4-hydroxy-3-octaprenylbenzoate  (intracellular)
   Genes: SPO3630

18. 4-Coumarate:CoA ligase (AMP-forming), EC 6.2.1.12
   diphosphate(3-) + AMP + 4-coumaroyl-CoA <-> CoA + ATP + trans-4-coumarate  (intracellular)
   Genes: SPO0801

Genes: SPO0067, SPO0144, SPO0786, SPO1457, SPO3697, SPO1426, SPO3630, SPO0801, SPO0145, SPO1371, SPO3419, SPO1264, SPO1468, SPO3027, SPO3177, SPO3720